Reactions with no subsystem in Saccharomyces cerevisiae S288C (part 8 of 11)
Subsystem of The Consensus Genome-Scale Metabolic Model of Yeast (hongzhonglu/Unified_Yeast_GEMs_Database), a genome-scale metabolic model of Saccharomyces cerevisiae S288C. It holds 2000 reactions and 709 genes.

reaction | equation | compartment | EC | gene rule | PMID
TAG (1-16:1, 2-18:1, 3-16:0) transport, ER membrane-lipid particle | triglyceride (1-16:1, 2-18:1, 3-16:0) [endoplasmic reticulum membrane] <-> triglyceride (1-16:1, 2-18:1, 3-16:0) [lipid particle] | several | - | - | -
TAG (1-16:1, 2-18:1, 3-16:1) transport, ER membrane-lipid particle | triglyceride (1-16:1, 2-18:1, 3-16:1) [endoplasmic reticulum membrane] <-> triglyceride (1-16:1, 2-18:1, 3-16:1) [lipid particle] | several | - | - | -
TAG (1-16:1, 2-18:1, 3-18:0) transport, ER membrane-lipid particle | triglyceride (1-16:1, 2-18:1, 3-18:0) [endoplasmic reticulum membrane] <-> triglyceride (1-16:1, 2-18:1, 3-18:0) [lipid particle] | several | - | - | -
TAG (1-16:1, 2-18:1, 3-18:1) transport, ER membrane-lipid particle | triglyceride (1-16:1, 2-18:1, 3-18:1) [endoplasmic reticulum membrane] <-> triglyceride (1-16:1, 2-18:1, 3-18:1) [lipid particle] | several | - | - | -
TAG (1-18:0, 2-18:1, 3-16:0) transport, ER membrane-lipid particle | triglyceride (1-18:0, 2-18:1, 3-16:0) [endoplasmic reticulum membrane] <-> triglyceride (1-18:0, 2-18:1, 3-16:0) [lipid particle] | several | - | - | -
TAG (1-18:0, 2-18:1, 3-16:1) transport, ER membrane-lipid particle | triglyceride (1-18:0, 2-18:1, 3-16:1) [endoplasmic reticulum membrane] <-> triglyceride (1-18:0, 2-18:1, 3-16:1) [lipid particle] | several | - | - | -
TAG (1-18:0, 2-18:1, 3-18:0) transport, ER membrane-lipid particle | triglyceride (1-18:0, 2-18:1, 3-18:0) [endoplasmic reticulum membrane] <-> triglyceride (1-18:0, 2-18:1, 3-18:0) [lipid particle] | several | - | - | -
TAG (1-18:0, 2-18:1, 3-18:1) transport, ER membrane-lipid particle | triglyceride (1-18:0, 2-18:1, 3-18:1) [endoplasmic reticulum membrane] <-> triglyceride (1-18:0, 2-18:1, 3-18:1) [lipid particle] | several | - | - | -
TAG (1-18:1, 2-18:1, 3-16:0) transport, ER membrane-lipid particle | triglyceride (1-18:1, 2-18:1, 3-16:0) [endoplasmic reticulum membrane] <-> triglyceride (1-18:1, 2-18:1, 3-16:0) [lipid particle] | several | - | - | -
TAG (1-18:1, 2-18:1, 3-16:1) transport, ER membrane-lipid particle | triglyceride (1-18:1, 2-18:1, 3-16:1) [endoplasmic reticulum membrane] <-> triglyceride (1-18:1, 2-18:1, 3-16:1) [lipid particle] | several | - | - | -
TAG (1-18:1, 2-18:1, 3-18:0) transport, ER membrane-lipid particle | triglyceride (1-18:1, 2-18:1, 3-18:0) [endoplasmic reticulum membrane] <-> triglyceride (1-18:1, 2-18:1, 3-18:0) [lipid particle] | several | - | - | -
TAG (1-18:1, 2-18:1, 3-18:1) transport, ER membrane-lipid particle | triglyceride (1-18:1, 2-18:1, 3-18:1) [endoplasmic reticulum membrane] <-> triglyceride (1-18:1, 2-18:1, 3-18:1) [lipid particle] | several | - | - | -
ergosteryl palmitoleate transport, ER membrane-lipid particle | ergosteryl palmitoleate [endoplasmic reticulum membrane] <-> ergosteryl palmitoleate [lipid particle] | several | - | - | -
ergosteryl oleate transport, ER membrane-lipid particle | ergosteryl oleate [endoplasmic reticulum membrane] <-> ergosteryl oleate [lipid particle] | several | - | - | -
episteryl palmitoleate transport, ER membrane-lipid particle | episteryl palmitoleate [endoplasmic reticulum membrane] <-> episteryl palmitoleate [lipid particle] | several | - | - | -
episteryl ester hydrolase (16:1), lipid particle | H2O + episteryl palmitoleate -> H+ + palmitoleate + episterol | lipid particle | 3.1.1.13 | YEH1 [YLL012W] | -
episteryl oleate transport, ER membrane-lipid particle | episteryl oleate [endoplasmic reticulum membrane] <-> episteryl oleate [lipid particle] | several | - | - | -
episteryl ester hydrolase (18:1), lipid particle | H2O + episteryl oleate -> H+ + oleate + episterol | lipid particle | 3.1.1.13 | YEH1 [YLL012W] | -
fecosteryl palmitoleate transport, ER membrane-lipid particle | fecosteryl palmitoleate [endoplasmic reticulum membrane] <-> fecosteryl palmitoleate [lipid particle] | several | - | - | -
fecosteryl ester hydrolase (16:1), lipid particle | H2O + fecosteryl palmitoleate -> fecosterol + H+ + palmitoleate | lipid particle | 3.1.1.13 | YEH1 [YLL012W] | -
fecosteryl oleate transport, ER membrane-lipid particle | fecosteryl oleate [endoplasmic reticulum membrane] <-> fecosteryl oleate [lipid particle] | several | - | - | -
fecosteryl ester hydrolase (18:1), lipid particle | H2O + fecosteryl oleate -> fecosterol + H+ + oleate | lipid particle | 3.1.1.13 | YEH1 [YLL012W] | -
lanosteryl palmitoleate transport, ER membrane-lipid particle | lanosteryl palmitoleate [endoplasmic reticulum membrane] <-> lanosteryl palmitoleate [lipid particle] | several | - | - | -
lanosteryl ester hydrolase (16:1), lipid particle | H2O + lanosteryl palmitoleate -> H+ + palmitoleate + lanosterol | lipid particle | 3.1.1.13 | YEH1 [YLL012W] | -
lanosteryl oleate transport, ER membrane-lipid particle | lanosteryl oleate [endoplasmic reticulum membrane] <-> lanosteryl oleate [lipid particle] | several | - | - | -
lanosteryl ester hydrolase (18:1), lipid particle | H2O + lanosteryl oleate -> H+ + oleate + lanosterol | lipid particle | 3.1.1.13 | YEH1 [YLL012W] | -
zymosteryl palmitoleate transport, ER membrane-lipid particle | zymosteryl palmitoleate [endoplasmic reticulum membrane] <-> zymosteryl palmitoleate [lipid particle] | several | - | - | -
zymosteryl ester hydrolase (16:1), lipid particle | H2O + zymosteryl palmitoleate -> H+ + zymosterol + palmitoleate | lipid particle | 3.1.1.13 | YEH1 [YLL012W] | -
zymosteryl oleate transport, ER membrane-lipid particle | zymosteryl oleate [endoplasmic reticulum membrane] <-> zymosteryl oleate [lipid particle] | several | - | - | -
zymosteryl ester hydrolase (18:1), lipid particle | H2O + zymosteryl oleate -> H+ + zymosterol + oleate | lipid particle | 3.1.1.13 | YEH1 [YLL012W] | -
phosphatidylcholine (1-16:0, 2-16:1) transport, ER membrane-lipid particle | phosphatidylcholine (1-16:0, 2-16:1) [endoplasmic reticulum membrane] <-> phosphatidylcholine (1-16:0, 2-16:1) [lipid particle] | several | - | - | -
phosphatidylcholine (1-16:1, 2-16:1) transport, ER membrane-lipid particle | phosphatidylcholine (1-16:1, 2-16:1) [endoplasmic reticulum membrane] <-> phosphatidylcholine (1-16:1, 2-16:1) [lipid particle] | several | - | - | -
phosphatidylcholine (1-18:0, 2-16:1) transport, ER membrane-lipid particle | phosphatidylcholine (1-18:0, 2-16:1) [endoplasmic reticulum membrane] <-> phosphatidylcholine (1-18:0, 2-16:1) [lipid particle] | several | - | - | -
phosphatidylcholine (1-18:1, 2-16:1) transport, ER membrane-lipid particle | phosphatidylcholine (1-18:1, 2-16:1) [endoplasmic reticulum membrane] <-> phosphatidylcholine (1-18:1, 2-16:1) [lipid particle] | several | - | - | -
phosphatidylcholine (1-16:0, 2-18:1) transport, ER membrane-lipid particle | phosphatidylcholine (1-16:0, 2-18:1) [endoplasmic reticulum membrane] <-> phosphatidylcholine (1-16:0, 2-18:1) [lipid particle] | several | - | - | -
phosphatidylcholine (1-16:1, 2-18:1) transport, ER membrane-lipid particle | phosphatidylcholine (1-16:1, 2-18:1) [endoplasmic reticulum membrane] <-> phosphatidylcholine (1-16:1, 2-18:1) [lipid particle] | several | - | - | -
phosphatidylcholine (1-18:0, 2-18:1) transport, ER membrane-lipid particle | phosphatidylcholine (1-18:0, 2-18:1) [endoplasmic reticulum membrane] <-> phosphatidylcholine (1-18:0, 2-18:1) [lipid particle] | several | - | - | -
phosphatidylcholine (1-18:1, 2-18:1) transport, ER membrane-lipid particle | phosphatidylcholine (1-18:1, 2-18:1) [endoplasmic reticulum membrane] <-> phosphatidylcholine (1-18:1, 2-18:1) [lipid particle] | several | - | - | -
1-acylglycerophosphocholine (16:0) transport, ER membrane-lipid particle | 1-acylglycerophosphocholine (16:0) [endoplasmic reticulum membrane] <-> 1-acylglycerophosphocholine (16:0) [lipid particle] | several | - | - | -
1-acylglycerophosphocholine (16:1) transport, ER membrane-lipid particle | 1-acylglycerophosphocholine (16:1) [endoplasmic reticulum membrane] <-> 1-acylglycerophosphocholine (16:1) [lipid particle] | several | - | - | -
1-acylglycerophosphocholine (18:0) transport, ER membrane-lipid particle | 1-acylglycerophosphocholine (18:0) [endoplasmic reticulum membrane] <-> 1-acylglycerophosphocholine (18:0) [lipid particle] | several | - | - | -
1-acylglycerophosphocholine (18:1) transport, ER membrane-lipid particle | 1-acylglycerophosphocholine (18:1) [endoplasmic reticulum membrane] <-> 1-acylglycerophosphocholine (18:1) [lipid particle] | several | - | - | -
1-acylglycerophosphoethanolamine (16:0) transport, ER membrane-lipid particle | 1-acylglycerophosphoethanolamine (16:0) [endoplasmic reticulum membrane] <-> 1-acylglycerophosphoethanolamine (16:0) [lipid particle] | several | - | - | -
1-acylglycerophosphoethanolamine (16:1) transport, ER membrane-lipid particle | 1-acylglycerophosphoethanolamine (16:1) [endoplasmic reticulum membrane] <-> 1-acylglycerophosphoethanolamine (16:1) [lipid particle] | several | - | - | -
1-acylglycerophosphoethanolamine (18:0) transport, ER membrane-lipid particle | 1-acylglycerophosphoethanolamine (18:0) [endoplasmic reticulum membrane] <-> 1-acylglycerophosphoethanolamine (18:0) [lipid particle] | several | - | - | -
1-acylglycerophosphoethanolamine (18:1) transport, ER membrane-lipid particle | 1-acylglycerophosphoethanolamine (18:1) [endoplasmic reticulum membrane] <-> 1-acylglycerophosphoethanolamine (18:1) [lipid particle] | several | - | - | -
phosphatidate (1-16:0, 2-18:1) transport, lipid particle-ER membrane | phosphatidate (1-16:0, 2-18:1) [lipid particle] <-> phosphatidate (1-16:0, 2-18:1) [endoplasmic reticulum membrane] | several | - | - | -
phosphatidate (1-16:0, 2-18:1) transport, ER membrane-mitochondrial membrane | phosphatidate (1-16:0, 2-18:1) [endoplasmic reticulum membrane] <-> phosphatidate (1-16:0, 2-18:1) [mitochondrial membrane] | several | - | - | -
phosphatidate (1-16:0, 2-18:1) transport, ER membrane-Golgi membrane | phosphatidate (1-16:0, 2-18:1) [endoplasmic reticulum membrane] <-> phosphatidate (1-16:0, 2-18:1) [Golgi membrane] | several | - | - | -
PA phosphatase (1-16:0, 2-18:1), Golgi membrane | H2O + phosphatidate (1-16:0, 2-18:1) -> phosphate + diglyceride (1-16:0, 2-18:1) | Golgi membrane | 3.1.3.-, 3.1.3.4 | LPP1 [YDR503C] | -
PA kinase (1-16:0, 2-18:1), Golgi membrane | phosphatidate (1-16:0, 2-18:1) + ATP <-> ADP + 1,2-diacylglycerol 3-diphosphate (1-16:0, 2-18:1) | Golgi membrane | - | - | -
DGPP phosphatase (1-16:0, 2-18:1), Golgi membrane | H2O + 1,2-diacylglycerol 3-diphosphate (1-16:0, 2-18:1) -> phosphate + phosphatidate (1-16:0, 2-18:1) + H+ | Golgi membrane | 3.1.3.-, 3.1.3.4 | LPP1 [YDR503C] | -
phosphatidate (1-16:0, 2-18:1) transport, ER membrane-vacuolar membrane | phosphatidate (1-16:0, 2-18:1) [endoplasmic reticulum membrane] <-> phosphatidate (1-16:0, 2-18:1) [vacuolar membrane] | several | - | - | -
PA kinase (1-16:0, 2-18:1), vacuolar membrane | phosphatidate (1-16:0, 2-18:1) + ATP <-> ADP + 1,2-diacylglycerol 3-diphosphate (1-16:0, 2-18:1) | vacuolar membrane | - | - | -
phosphatidate (1-16:0, 2-18:1) transport, cell envelope-ER membrane | phosphatidate (1-16:0, 2-18:1) [cell envelope] <-> phosphatidate (1-16:0, 2-18:1) [endoplasmic reticulum membrane] | several | - | - | -
phosphatidate (1-16:0, 2-18:1) [endoplasmic reticulum membrane] SLIME rxn | phosphatidate (1-16:0, 2-18:1) [endoplasmic reticulum membrane] -> 0.67494 phosphatidate backbone [endoplasmic reticulum membrane] + 0.256429 C16:0 chain [cytoplasm] + 0.282467 C18:1 chain [cytoplasm] | several | - | - | -
phosphatidate transport | phosphatidate backbone [endoplasmic reticulum membrane] -> phosphatidate backbone [cytoplasm] | several | - | - | -
phosphatidate (1-16:1, 2-18:1) transport, lipid particle-ER membrane | phosphatidate (1-16:1, 2-18:1) [lipid particle] <-> phosphatidate (1-16:1, 2-18:1) [endoplasmic reticulum membrane] | several | - | - | -
phosphatidate (1-16:1, 2-18:1) transport, ER membrane-mitochondrial membrane | phosphatidate (1-16:1, 2-18:1) [endoplasmic reticulum membrane] <-> phosphatidate (1-16:1, 2-18:1) [mitochondrial membrane] | several | - | - | -
phosphatidate (1-16:1, 2-18:1) transport, ER membrane-Golgi membrane | phosphatidate (1-16:1, 2-18:1) [endoplasmic reticulum membrane] <-> phosphatidate (1-16:1, 2-18:1) [Golgi membrane] | several | - | - | -
PA phosphatase (1-16:1, 2-18:1), Golgi membrane | H2O + phosphatidate (1-16:1, 2-18:1) -> phosphate + diglyceride (1-16:1, 2-18:1) | Golgi membrane | 3.1.3.-, 3.1.3.4 | LPP1 [YDR503C] | -
PA kinase (1-16:1, 2-18:1), Golgi membrane | phosphatidate (1-16:1, 2-18:1) + ATP <-> ADP + 1,2-diacylglycerol 3-diphosphate (1-16:1, 2-18:1) | Golgi membrane | - | - | -
DGPP phosphatase (1-16:1, 2-18:1), Golgi membrane | H2O + 1,2-diacylglycerol 3-diphosphate (1-16:1, 2-18:1) -> phosphate + phosphatidate (1-16:1, 2-18:1) + H+ | Golgi membrane | 3.1.3.-, 3.1.3.4 | LPP1 [YDR503C] | -
phosphatidate (1-16:1, 2-18:1) transport, ER membrane-vacuolar membrane | phosphatidate (1-16:1, 2-18:1) [endoplasmic reticulum membrane] <-> phosphatidate (1-16:1, 2-18:1) [vacuolar membrane] | several | - | - | -
PA kinase (1-16:1, 2-18:1), vacuolar membrane | phosphatidate (1-16:1, 2-18:1) + ATP <-> ADP + 1,2-diacylglycerol 3-diphosphate (1-16:1, 2-18:1) | vacuolar membrane | - | - | -
phosphatidate (1-16:1, 2-18:1) transport, cell envelope-ER membrane | phosphatidate (1-16:1, 2-18:1) [cell envelope] <-> phosphatidate (1-16:1, 2-18:1) [endoplasmic reticulum membrane] | several | - | - | -
phosphatidate (1-16:1, 2-18:1) [endoplasmic reticulum membrane] SLIME rxn | phosphatidate (1-16:1, 2-18:1) [endoplasmic reticulum membrane] -> 0.672924 phosphatidate backbone [endoplasmic reticulum membrane] + 0.254413 C16:1 chain [cytoplasm] + 0.282467 C18:1 chain [cytoplasm] | several | - | - | -
phosphatidate (1-18:0, 2-18:1) transport, lipid particle-ER membrane | phosphatidate (1-18:0, 2-18:1) [lipid particle] <-> phosphatidate (1-18:0, 2-18:1) [endoplasmic reticulum membrane] | several | - | - | -
phosphatidate (1-18:0, 2-18:1) transport, ER membrane-Golgi membrane | phosphatidate (1-18:0, 2-18:1) [endoplasmic reticulum membrane] <-> phosphatidate (1-18:0, 2-18:1) [Golgi membrane] | several | - | - | -
PA phosphatase (1-18:0, 2-18:1), Golgi membrane | H2O + phosphatidate (1-18:0, 2-18:1) -> phosphate + diglyceride (1-18:0, 2-18:1) | Golgi membrane | 3.1.3.-, 3.1.3.4 | LPP1 [YDR503C] | -
PA kinase (1-18:0, 2-18:1), Golgi membrane | phosphatidate (1-18:0, 2-18:1) + ATP <-> ADP + 1,2-diacylglycerol 3-diphosphate (1-18:0, 2-18:1) | Golgi membrane | - | - | -
DGPP phosphatase (1-18:0, 2-18:1), Golgi membrane | H2O + 1,2-diacylglycerol 3-diphosphate (1-18:0, 2-18:1) -> phosphate + phosphatidate (1-18:0, 2-18:1) + H+ | Golgi membrane | 3.1.3.-, 3.1.3.4 | LPP1 [YDR503C] | -
phosphatidate (1-18:0, 2-18:1) transport, ER membrane-vacuolar membrane | phosphatidate (1-18:0, 2-18:1) [endoplasmic reticulum membrane] <-> phosphatidate (1-18:0, 2-18:1) [vacuolar membrane] | several | - | - | -
PA kinase (1-18:0, 2-18:1), vacuolar membrane | phosphatidate (1-18:0, 2-18:1) + ATP <-> ADP + 1,2-diacylglycerol 3-diphosphate (1-18:0, 2-18:1) | vacuolar membrane | - | - | -
phosphatidate (1-18:0, 2-18:1) transport, cell envelope-ER membrane | phosphatidate (1-18:0, 2-18:1) [cell envelope] <-> phosphatidate (1-18:0, 2-18:1) [endoplasmic reticulum membrane] | several | - | - | -
phosphatidate (1-18:0, 2-18:1) [endoplasmic reticulum membrane] SLIME rxn | phosphatidate (1-18:0, 2-18:1) [endoplasmic reticulum membrane] -> 0.702993 phosphatidate backbone [endoplasmic reticulum membrane] + 0.284483 C18:0 chain [cytoplasm] + 0.282467 C18:1 chain [cytoplasm] | several | - | - | -
phosphatidate (1-18:1, 2-18:1) transport, lipid particle-ER membrane | phosphatidate (1-18:1, 2-18:1) [lipid particle] <-> phosphatidate (1-18:1, 2-18:1) [endoplasmic reticulum membrane] | several | - | - | -
phosphatidate (1-18:1, 2-18:1) transport, ER membrane-Golgi membrane | phosphatidate (1-18:1, 2-18:1) [endoplasmic reticulum membrane] <-> phosphatidate (1-18:1, 2-18:1) [Golgi membrane] | several | - | - | -
PA phosphatase (1-18:1, 2-18:1), Golgi membrane | H2O + phosphatidate (1-18:1, 2-18:1) -> phosphate + diglyceride (1-18:1, 2-18:1) | Golgi membrane | 3.1.3.-, 3.1.3.4 | LPP1 [YDR503C] | -
PA kinase (1-18:1, 2-18:1), Golgi membrane | phosphatidate (1-18:1, 2-18:1) + ATP <-> ADP + 1,2-diacylglycerol 3-diphosphate (1-18:1, 2-18:1) | Golgi membrane | - | - | -
DGPP phosphatase (1-18:1, 2-18:1), Golgi membrane | H2O + 1,2-diacylglycerol 3-diphosphate (1-18:1, 2-18:1) -> phosphate + phosphatidate (1-18:1, 2-18:1) + H+ | Golgi membrane | 3.1.3.-, 3.1.3.4 | LPP1 [YDR503C] | -
phosphatidate (1-18:1, 2-18:1) transport, ER membrane-vacuolar membrane | phosphatidate (1-18:1, 2-18:1) [endoplasmic reticulum membrane] <-> phosphatidate (1-18:1, 2-18:1) [vacuolar membrane] | several | - | - | -
PA kinase (1-18:1, 2-18:1), vacuolar membrane | phosphatidate (1-18:1, 2-18:1) + ATP <-> ADP + 1,2-diacylglycerol 3-diphosphate (1-18:1, 2-18:1) | vacuolar membrane | - | - | -
phosphatidate (1-18:1, 2-18:1) transport, cell envelope-ER membrane | phosphatidate (1-18:1, 2-18:1) [cell envelope] <-> phosphatidate (1-18:1, 2-18:1) [endoplasmic reticulum membrane] | several | - | - | -
phosphatidate (1-18:1, 2-18:1) [endoplasmic reticulum membrane] SLIME rxn | phosphatidate (1-18:1, 2-18:1) [endoplasmic reticulum membrane] -> 0.700978 phosphatidate backbone [endoplasmic reticulum membrane] + 0.564934 C18:1 chain [cytoplasm] | several | - | - | -
phosphatidyl-L-serine (1-16:0, 2-16:1) transport, ER membrane-mitochondrial membrane | phosphatidyl-L-serine (1-16:0, 2-16:1) [endoplasmic reticulum membrane] <-> phosphatidyl-L-serine (1-16:0, 2-16:1) [mitochondrial membrane] | several | - | - | -
phosphatidyl-L-serine (1-16:1, 2-16:1) transport, ER membrane-mitochondrial membrane | phosphatidyl-L-serine (1-16:1, 2-16:1) [endoplasmic reticulum membrane] <-> phosphatidyl-L-serine (1-16:1, 2-16:1) [mitochondrial membrane] | several | - | - | -
phosphatidyl-L-serine (1-18:0, 2-16:1) transport, ER membrane-mitochondrial membrane | phosphatidyl-L-serine (1-18:0, 2-16:1) [endoplasmic reticulum membrane] <-> phosphatidyl-L-serine (1-18:0, 2-16:1) [mitochondrial membrane] | several | - | - | -
phosphatidyl-L-serine (1-18:1, 2-16:1) transport, ER membrane-mitochondrial membrane | phosphatidyl-L-serine (1-18:1, 2-16:1) [endoplasmic reticulum membrane] <-> phosphatidyl-L-serine (1-18:1, 2-16:1) [mitochondrial membrane] | several | - | - | -
phosphatidyl-L-serine (1-16:0, 2-18:1) transport, ER membrane-mitochondrial membrane | phosphatidyl-L-serine (1-16:0, 2-18:1) [endoplasmic reticulum membrane] <-> phosphatidyl-L-serine (1-16:0, 2-18:1) [mitochondrial membrane] | several | - | - | -
phosphatidyl-L-serine (1-16:1, 2-18:1) transport, ER membrane-mitochondrial membrane | phosphatidyl-L-serine (1-16:1, 2-18:1) [endoplasmic reticulum membrane] <-> phosphatidyl-L-serine (1-16:1, 2-18:1) [mitochondrial membrane] | several | - | - | -
phosphatidyl-L-serine (1-18:0, 2-18:1) transport, ER membrane-mitochondrial membrane | phosphatidyl-L-serine (1-18:0, 2-18:1) [endoplasmic reticulum membrane] <-> phosphatidyl-L-serine (1-18:0, 2-18:1) [mitochondrial membrane] | several | - | - | -
phosphatidyl-L-serine (1-18:1, 2-18:1) transport, ER membrane-mitochondrial membrane | phosphatidyl-L-serine (1-18:1, 2-18:1) [endoplasmic reticulum membrane] <-> phosphatidyl-L-serine (1-18:1, 2-18:1) [mitochondrial membrane] | several | - | - | -
phosphatidylethanolamine (1-16:0, 2-16:1) transport, mitochondrial membrane-ER membrane | phosphatidylethanolamine (1-16:0, 2-16:1) [mitochondrial membrane] <-> phosphatidylethanolamine (1-16:0, 2-16:1) [endoplasmic reticulum membrane] | several | - | - | -
phosphatidylethanolamine (1-16:0, 2-16:1) [endoplasmic reticulum membrane] SLIME rxn | phosphatidylethanolamine (1-16:0, 2-16:1) [endoplasmic reticulum membrane] -> 0.689954 phosphatidylethanolamine backbone [endoplasmic reticulum membrane] + 0.256429 C16:0 chain [cytoplasm] + 0.254413 C16:1 chain [cytoplasm] | several | - | - | -
phosphatidylethanolamine transport, ER membrane-cytoplasm | phosphatidylethanolamine backbone [endoplasmic reticulum membrane] <-> phosphatidylethanolamine backbone [cytoplasm] | several | - | - | -
phosphatidylethanolamine (1-16:0, 2-16:1) transport, ER membrane-lipid particle | phosphatidylethanolamine (1-16:0, 2-16:1) [endoplasmic reticulum membrane] <-> phosphatidylethanolamine (1-16:0, 2-16:1) [lipid particle] | several | - | - | -
phosphatidylethanolamine (1-16:0, 2-16:1) transport, Golgi membrane-ER membrane | phosphatidylethanolamine (1-16:0, 2-16:1) [Golgi membrane] <-> phosphatidylethanolamine (1-16:0, 2-16:1) [endoplasmic reticulum membrane] | several | - | DNF2 [YDR093W] | -
phosphatidylethanolamine (1-16:0, 2-16:1) transport, vacuolar membrane-ER membrane | phosphatidylethanolamine (1-16:0, 2-16:1) [vacuolar membrane] <-> phosphatidylethanolamine (1-16:0, 2-16:1) [endoplasmic reticulum membrane] | several | - | - | -
phosphatidylethanolamine (1-16:0, 2-16:1) transport, ER membrane-cell envelope | phosphatidylethanolamine (1-16:0, 2-16:1) [endoplasmic reticulum membrane] <-> phosphatidylethanolamine (1-16:0, 2-16:1) [cell envelope] | several | - | DNF2 [YDR093W] | -
phosphatidylethanolamine (1-16:1, 2-16:1) transport, mitochondrial membrane-ER membrane | phosphatidylethanolamine (1-16:1, 2-16:1) [mitochondrial membrane] <-> phosphatidylethanolamine (1-16:1, 2-16:1) [endoplasmic reticulum membrane] | several | - | - | -
phosphatidylethanolamine (1-16:1, 2-16:1) [endoplasmic reticulum membrane] SLIME rxn | phosphatidylethanolamine (1-16:1, 2-16:1) [endoplasmic reticulum membrane] -> 0.687939 phosphatidylethanolamine backbone [endoplasmic reticulum membrane] + 0.508826 C16:1 chain [cytoplasm] | several | - | - | -
phosphatidylethanolamine (1-16:1, 2-16:1) transport, ER membrane-lipid particle | phosphatidylethanolamine (1-16:1, 2-16:1) [endoplasmic reticulum membrane] <-> phosphatidylethanolamine (1-16:1, 2-16:1) [lipid particle] | several | - | - | -
phosphatidylethanolamine (1-16:1, 2-16:1) transport, Golgi membrane-ER membrane | phosphatidylethanolamine (1-16:1, 2-16:1) [Golgi membrane] <-> phosphatidylethanolamine (1-16:1, 2-16:1) [endoplasmic reticulum membrane] | several | - | DNF2 [YDR093W] | -
phosphatidylethanolamine (1-16:1, 2-16:1) transport, vacuolar membrane-ER membrane | phosphatidylethanolamine (1-16:1, 2-16:1) [vacuolar membrane] <-> phosphatidylethanolamine (1-16:1, 2-16:1) [endoplasmic reticulum membrane] | several | - | - | -
phosphatidylethanolamine (1-16:1, 2-16:1) transport, ER membrane-cell envelope | phosphatidylethanolamine (1-16:1, 2-16:1) [endoplasmic reticulum membrane] <-> phosphatidylethanolamine (1-16:1, 2-16:1) [cell envelope] | several | - | DNF2 [YDR093W] | -
phosphatidylethanolamine (1-18:0, 2-16:1) transport, mitochondrial membrane-ER membrane | phosphatidylethanolamine (1-18:0, 2-16:1) [mitochondrial membrane] <-> phosphatidylethanolamine (1-18:0, 2-16:1) [endoplasmic reticulum membrane] | several | - | - | -
phosphatidylethanolamine (1-18:0, 2-16:1) [endoplasmic reticulum membrane] SLIME rxn | phosphatidylethanolamine (1-18:0, 2-16:1) [endoplasmic reticulum membrane] -> 0.718008 phosphatidylethanolamine backbone [endoplasmic reticulum membrane] + 0.254413 C16:1 chain [cytoplasm] + 0.284483 C18:0 chain [cytoplasm] | several | - | - | -
phosphatidylethanolamine (1-18:0, 2-16:1) transport, ER membrane-lipid particle | phosphatidylethanolamine (1-18:0, 2-16:1) [endoplasmic reticulum membrane] <-> phosphatidylethanolamine (1-18:0, 2-16:1) [lipid particle] | several | - | - | -
phosphatidylethanolamine (1-18:0, 2-16:1) transport, Golgi membrane-ER membrane | phosphatidylethanolamine (1-18:0, 2-16:1) [Golgi membrane] <-> phosphatidylethanolamine (1-18:0, 2-16:1) [endoplasmic reticulum membrane] | several | - | DNF2 [YDR093W] | -
phosphatidylethanolamine (1-18:0, 2-16:1) transport, vacuolar membrane-ER membrane | phosphatidylethanolamine (1-18:0, 2-16:1) [vacuolar membrane] <-> phosphatidylethanolamine (1-18:0, 2-16:1) [endoplasmic reticulum membrane] | several | - | - | -
phosphatidylethanolamine (1-18:0, 2-16:1) transport, ER membrane-cell envelope | phosphatidylethanolamine (1-18:0, 2-16:1) [endoplasmic reticulum membrane] <-> phosphatidylethanolamine (1-18:0, 2-16:1) [cell envelope] | several | - | DNF2 [YDR093W] | -
phosphatidylethanolamine (1-18:1, 2-16:1) transport, mitochondrial membrane-ER membrane | phosphatidylethanolamine (1-18:1, 2-16:1) [mitochondrial membrane] <-> phosphatidylethanolamine (1-18:1, 2-16:1) [endoplasmic reticulum membrane] | several | - | - | -
phosphatidylethanolamine (1-18:1, 2-16:1) [endoplasmic reticulum membrane] SLIME rxn | phosphatidylethanolamine (1-18:1, 2-16:1) [endoplasmic reticulum membrane] -> 0.715992 phosphatidylethanolamine backbone [endoplasmic reticulum membrane] + 0.254413 C16:1 chain [cytoplasm] + 0.282467 C18:1 chain [cytoplasm] | several | - | - | -
phosphatidylethanolamine (1-18:1, 2-16:1) transport, ER membrane-lipid particle | phosphatidylethanolamine (1-18:1, 2-16:1) [endoplasmic reticulum membrane] <-> phosphatidylethanolamine (1-18:1, 2-16:1) [lipid particle] | several | - | - | -
phosphatidylethanolamine (1-18:1, 2-16:1) transport, Golgi membrane-ER membrane | phosphatidylethanolamine (1-18:1, 2-16:1) [Golgi membrane] <-> phosphatidylethanolamine (1-18:1, 2-16:1) [endoplasmic reticulum membrane] | several | - | DNF2 [YDR093W] | -
phosphatidylethanolamine (1-18:1, 2-16:1) transport, vacuolar membrane-ER membrane | phosphatidylethanolamine (1-18:1, 2-16:1) [vacuolar membrane] <-> phosphatidylethanolamine (1-18:1, 2-16:1) [endoplasmic reticulum membrane] | several | - | - | -
phosphatidylethanolamine (1-18:1, 2-16:1) transport, ER membrane-cell envelope | phosphatidylethanolamine (1-18:1, 2-16:1) [endoplasmic reticulum membrane] <-> phosphatidylethanolamine (1-18:1, 2-16:1) [cell envelope] | several | - | DNF2 [YDR093W] | -
phosphatidylethanolamine (1-16:0, 2-18:1) transport, mitochondrial membrane-ER membrane | phosphatidylethanolamine (1-16:0, 2-18:1) [mitochondrial membrane] <-> phosphatidylethanolamine (1-16:0, 2-18:1) [endoplasmic reticulum membrane] | several | - | - | -
phosphatidylethanolamine (1-16:0, 2-18:1) [endoplasmic reticulum membrane] SLIME rxn | phosphatidylethanolamine (1-16:0, 2-18:1) [endoplasmic reticulum membrane] -> 0.718008 phosphatidylethanolamine backbone [endoplasmic reticulum membrane] + 0.256429 C16:0 chain [cytoplasm] + 0.282467 C18:1 chain [cytoplasm] | several | - | - | -
phosphatidylethanolamine (1-16:0, 2-18:1) transport, ER membrane-lipid particle | phosphatidylethanolamine (1-16:0, 2-18:1) [endoplasmic reticulum membrane] <-> phosphatidylethanolamine (1-16:0, 2-18:1) [lipid particle] | several | - | - | -
phosphatidylethanolamine (1-16:0, 2-18:1) transport, Golgi membrane-ER membrane | phosphatidylethanolamine (1-16:0, 2-18:1) [Golgi membrane] <-> phosphatidylethanolamine (1-16:0, 2-18:1) [endoplasmic reticulum membrane] | several | - | DNF2 [YDR093W] | -
phosphatidylethanolamine (1-16:0, 2-18:1) transport, vacuolar membrane-ER membrane | phosphatidylethanolamine (1-16:0, 2-18:1) [vacuolar membrane] <-> phosphatidylethanolamine (1-16:0, 2-18:1) [endoplasmic reticulum membrane] | several | - | - | -
phosphatidylethanolamine (1-16:0, 2-18:1) transport, ER membrane-cell envelope | phosphatidylethanolamine (1-16:0, 2-18:1) [endoplasmic reticulum membrane] <-> phosphatidylethanolamine (1-16:0, 2-18:1) [cell envelope] | several | - | DNF2 [YDR093W] | -
phosphatidylethanolamine (1-16:1, 2-18:1) transport, mitochondrial membrane-ER membrane | phosphatidylethanolamine (1-16:1, 2-18:1) [mitochondrial membrane] <-> phosphatidylethanolamine (1-16:1, 2-18:1) [endoplasmic reticulum membrane] | several | - | - | -
phosphatidylethanolamine (1-16:1, 2-18:1) [endoplasmic reticulum membrane] SLIME rxn | phosphatidylethanolamine (1-16:1, 2-18:1) [endoplasmic reticulum membrane] -> 0.715992 phosphatidylethanolamine backbone [endoplasmic reticulum membrane] + 0.254413 C16:1 chain [cytoplasm] + 0.282467 C18:1 chain [cytoplasm] | several | - | - | -
phosphatidylethanolamine (1-16:1, 2-18:1) transport, ER membrane-lipid particle | phosphatidylethanolamine (1-16:1, 2-18:1) [endoplasmic reticulum membrane] <-> phosphatidylethanolamine (1-16:1, 2-18:1) [lipid particle] | several | - | - | -
phosphatidylethanolamine (1-16:1, 2-18:1) transport, Golgi membrane-ER membrane | phosphatidylethanolamine (1-16:1, 2-18:1) [Golgi membrane] <-> phosphatidylethanolamine (1-16:1, 2-18:1) [endoplasmic reticulum membrane] | several | - | DNF2 [YDR093W] | -
phosphatidylethanolamine (1-16:1, 2-18:1) transport, vacuolar membrane-ER membrane | phosphatidylethanolamine (1-16:1, 2-18:1) [vacuolar membrane] <-> phosphatidylethanolamine (1-16:1, 2-18:1) [endoplasmic reticulum membrane] | several | - | - | -
phosphatidylethanolamine (1-16:1, 2-18:1) transport, ER membrane-cell envelope | phosphatidylethanolamine (1-16:1, 2-18:1) [endoplasmic reticulum membrane] <-> phosphatidylethanolamine (1-16:1, 2-18:1) [cell envelope] | several | - | DNF2 [YDR093W] | -
phosphatidylethanolamine (1-18:0, 2-18:1) transport, mitochondrial membrane-ER membrane | phosphatidylethanolamine (1-18:0, 2-18:1) [mitochondrial membrane] <-> phosphatidylethanolamine (1-18:0, 2-18:1) [endoplasmic reticulum membrane] | several | - | - | -
phosphatidylethanolamine (1-18:0, 2-18:1) [endoplasmic reticulum membrane] SLIME rxn | phosphatidylethanolamine (1-18:0, 2-18:1) [endoplasmic reticulum membrane] -> 0.746062 phosphatidylethanolamine backbone [endoplasmic reticulum membrane] + 0.284483 C18:0 chain [cytoplasm] + 0.282467 C18:1 chain [cytoplasm] | several | - | - | -
phosphatidylethanolamine (1-18:0, 2-18:1) transport, ER membrane-lipid particle | phosphatidylethanolamine (1-18:0, 2-18:1) [endoplasmic reticulum membrane] <-> phosphatidylethanolamine (1-18:0, 2-18:1) [lipid particle] | several | - | - | -
phosphatidylethanolamine (1-18:0, 2-18:1) transport, Golgi membrane-ER membrane | phosphatidylethanolamine (1-18:0, 2-18:1) [Golgi membrane] <-> phosphatidylethanolamine (1-18:0, 2-18:1) [endoplasmic reticulum membrane] | several | - | DNF2 [YDR093W] | -
phosphatidylethanolamine (1-18:0, 2-18:1) transport, vacuolar membrane-ER membrane | phosphatidylethanolamine (1-18:0, 2-18:1) [vacuolar membrane] <-> phosphatidylethanolamine (1-18:0, 2-18:1) [endoplasmic reticulum membrane] | several | - | - | -
phosphatidylethanolamine (1-18:0, 2-18:1) transport, ER membrane-cell envelope | phosphatidylethanolamine (1-18:0, 2-18:1) [endoplasmic reticulum membrane] <-> phosphatidylethanolamine (1-18:0, 2-18:1) [cell envelope] | several | - | DNF2 [YDR093W] | -
phosphatidylethanolamine (1-18:1, 2-18:1) transport, mitochondrial membrane-ER membrane | phosphatidylethanolamine (1-18:1, 2-18:1) [mitochondrial membrane] <-> phosphatidylethanolamine (1-18:1, 2-18:1) [endoplasmic reticulum membrane] | several | - | - | -
phosphatidylethanolamine (1-18:1, 2-18:1) [endoplasmic reticulum membrane] SLIME rxn | phosphatidylethanolamine (1-18:1, 2-18:1) [endoplasmic reticulum membrane] -> 0.744046 phosphatidylethanolamine backbone [endoplasmic reticulum membrane] + 0.564934 C18:1 chain [cytoplasm] | several | - | - | -
phosphatidylethanolamine (1-18:1, 2-18:1) transport, ER membrane-lipid particle | phosphatidylethanolamine (1-18:1, 2-18:1) [endoplasmic reticulum membrane] <-> phosphatidylethanolamine (1-18:1, 2-18:1) [lipid particle] | several | - | - | -
phosphatidylethanolamine (1-18:1, 2-18:1) transport, Golgi membrane-ER membrane | phosphatidylethanolamine (1-18:1, 2-18:1) [Golgi membrane] <-> phosphatidylethanolamine (1-18:1, 2-18:1) [endoplasmic reticulum membrane] | several | - | DNF2 [YDR093W] | -
phosphatidylethanolamine (1-18:1, 2-18:1) transport, vacuolar membrane-ER membrane | phosphatidylethanolamine (1-18:1, 2-18:1) [vacuolar membrane] <-> phosphatidylethanolamine (1-18:1, 2-18:1) [endoplasmic reticulum membrane] | several | - | - | -
phosphatidylethanolamine (1-18:1, 2-18:1) transport, ER membrane-cell envelope | phosphatidylethanolamine (1-18:1, 2-18:1) [endoplasmic reticulum membrane] <-> phosphatidylethanolamine (1-18:1, 2-18:1) [cell envelope] | several | - | DNF2 [YDR093W] | -
phosphatidyl-L-serine (1-16:0, 2-16:1) transport, ER membrane-Golgi membrane | phosphatidyl-L-serine (1-16:0, 2-16:1) [endoplasmic reticulum membrane] <-> phosphatidyl-L-serine (1-16:0, 2-16:1) [Golgi membrane] | several | - | NEO1 [YIL048W] or DNF3 [YMR162C] | -
phosphatidyl-L-serine (1-16:1, 2-16:1) transport, ER membrane-Golgi membrane | phosphatidyl-L-serine (1-16:1, 2-16:1) [endoplasmic reticulum membrane] <-> phosphatidyl-L-serine (1-16:1, 2-16:1) [Golgi membrane] | several | - | NEO1 [YIL048W] or DNF3 [YMR162C] | -
phosphatidyl-L-serine (1-18:0, 2-16:1) transport, ER membrane-Golgi membrane | phosphatidyl-L-serine (1-18:0, 2-16:1) [endoplasmic reticulum membrane] <-> phosphatidyl-L-serine (1-18:0, 2-16:1) [Golgi membrane] | several | - | NEO1 [YIL048W] or DNF3 [YMR162C] | -
phosphatidyl-L-serine (1-18:1, 2-16:1) transport, ER membrane-Golgi membrane | phosphatidyl-L-serine (1-18:1, 2-16:1) [endoplasmic reticulum membrane] <-> phosphatidyl-L-serine (1-18:1, 2-16:1) [Golgi membrane] | several | - | NEO1 [YIL048W] or DNF3 [YMR162C] | -
phosphatidyl-L-serine (1-16:0, 2-18:1) transport, ER membrane-Golgi membrane | phosphatidyl-L-serine (1-16:0, 2-18:1) [endoplasmic reticulum membrane] <-> phosphatidyl-L-serine (1-16:0, 2-18:1) [Golgi membrane] | several | - | NEO1 [YIL048W] or DNF3 [YMR162C] | -
phosphatidyl-L-serine (1-16:1, 2-18:1) transport, ER membrane-Golgi membrane | phosphatidyl-L-serine (1-16:1, 2-18:1) [endoplasmic reticulum membrane] <-> phosphatidyl-L-serine (1-16:1, 2-18:1) [Golgi membrane] | several | - | NEO1 [YIL048W] or DNF3 [YMR162C] | -
phosphatidyl-L-serine (1-18:0, 2-18:1) transport, ER membrane-Golgi membrane | phosphatidyl-L-serine (1-18:0, 2-18:1) [endoplasmic reticulum membrane] <-> phosphatidyl-L-serine (1-18:0, 2-18:1) [Golgi membrane] | several | - | NEO1 [YIL048W] or DNF3 [YMR162C] | -
phosphatidyl-L-serine (1-18:1, 2-18:1) transport, ER membrane-Golgi membrane | phosphatidyl-L-serine (1-18:1, 2-18:1) [endoplasmic reticulum membrane] <-> phosphatidyl-L-serine (1-18:1, 2-18:1) [Golgi membrane] | several | - | NEO1 [YIL048W] or DNF3 [YMR162C] | -
phosphatidyl-L-serine (1-16:0, 2-16:1) transport, ER membrane-vacuolar membrane | phosphatidyl-L-serine (1-16:0, 2-16:1) [endoplasmic reticulum membrane] <-> phosphatidyl-L-serine (1-16:0, 2-16:1) [vacuolar membrane] | several | - | - | -
phosphatidyl-L-serine (1-16:1, 2-16:1) transport, ER membrane-vacuolar membrane | phosphatidyl-L-serine (1-16:1, 2-16:1) [endoplasmic reticulum membrane] <-> phosphatidyl-L-serine (1-16:1, 2-16:1) [vacuolar membrane] | several | - | - | -
phosphatidyl-L-serine (1-18:0, 2-16:1) transport, ER membrane-vacuolar membrane | phosphatidyl-L-serine (1-18:0, 2-16:1) [endoplasmic reticulum membrane] <-> phosphatidyl-L-serine (1-18:0, 2-16:1) [vacuolar membrane] | several | - | - | -
phosphatidyl-L-serine (1-18:1, 2-16:1) transport, ER membrane-vacuolar membrane | phosphatidyl-L-serine (1-18:1, 2-16:1) [endoplasmic reticulum membrane] <-> phosphatidyl-L-serine (1-18:1, 2-16:1) [vacuolar membrane] | several | - | - | -
phosphatidyl-L-serine (1-16:0, 2-18:1) transport, ER membrane-vacuolar membrane | phosphatidyl-L-serine (1-16:0, 2-18:1) [endoplasmic reticulum membrane] <-> phosphatidyl-L-serine (1-16:0, 2-18:1) [vacuolar membrane] | several | - | - | -
phosphatidyl-L-serine (1-16:1, 2-18:1) transport, ER membrane-vacuolar membrane | phosphatidyl-L-serine (1-16:1, 2-18:1) [endoplasmic reticulum membrane] <-> phosphatidyl-L-serine (1-16:1, 2-18:1) [vacuolar membrane] | several | - | - | -
phosphatidyl-L-serine (1-18:0, 2-18:1) transport, ER membrane-vacuolar membrane | phosphatidyl-L-serine (1-18:0, 2-18:1) [endoplasmic reticulum membrane] <-> phosphatidyl-L-serine (1-18:0, 2-18:1) [vacuolar membrane] | several | - | - | -
phosphatidyl-L-serine (1-18:1, 2-18:1) transport, ER membrane-vacuolar membrane | phosphatidyl-L-serine (1-18:1, 2-18:1) [endoplasmic reticulum membrane] <-> phosphatidyl-L-serine (1-18:1, 2-18:1) [vacuolar membrane] | several | - | - | -
phosphatidylcholine (1-16:0, 2-16:1) transport, ER membrane-cell envelope | phosphatidylcholine (1-16:0, 2-16:1) [endoplasmic reticulum membrane] <-> phosphatidylcholine (1-16:0, 2-16:1) [cell envelope] | several | - | - | -